Cardiolipin Biosynthesis CL(i-12:0/i-12:0/i-15:0/a-15:0)[rac] (SMP0554547)

Organism: Bos taurus
Category: Metabolite Pathway / Metabolic
Propagated by homology from SMP0376422

Reactions among these elements:
1. Dihydroxyacetone phosphate + NADH => Glycerol 3-phosphate + NAD; catalyst: Glycerol-3-phosphate dehydrogenase [NAD(+)], cytoplasmic (GPD1)
2. Isododecanoyl-CoA + Glycerol 3-phosphate => Coenzyme A + LysoPA(i-12:0/0:0); catalyst: Glycerol-3-phosphate acyltransferase
3. LysoPA(i-12:0/0:0) + Isododecanoyl-CoA => PA(i-12:0/i-12:0) + Coenzyme A; catalyst: 1-Acyl-sn-glycerol-3-phosphate acyltransferase epsilon
4. Cytidine triphosphate + PA(i-12:0/i-12:0) => Pyrophosphate + CDP-DG(i-12:0/i-12:0); catalyst: Phosphatidate cytidylyltransferase 2
5. CDP-DG(i-12:0/i-12:0) + Glycerol 3-phosphate => PGP(i-12:0/i-12:0) + Cytidine monophosphate; catalyst: CDP-diacylglycerol--glycerol-3-phosphate 3-phosphatidyltransferase, mitochondrial

Proteins:
Glycerol-3-phosphate dehydrogenase [NAD(+)], cytoplasmic (GPD1, Q5EA88); Glycerol-3-phosphate dehydrogenase [NAD(+)], cytoplasmic (GPD1, Q2HJE6); Phosphatidate cytidylyltransferase 2 (CDS2, A0JNC1); CDP-diacylglycerol--glycerol-3-phosphate 3-phosphatidyltransferase, mitochondrial (PGS1, Q2KJ28); Glycerol-3-phosphate acyltransferase; 1-Acyl-sn-glycerol-3-phosphate acyltransferase epsilon; Phosphatidylglycerophosphatase and protein-tyrosine phosphatase 1; Cardiolipin synthase

Genes in the diagram:
GPAM, AGPAT4, PTPMT1, CRLS1

Metabolites:
CDP-DG(i-12:0/i-12:0); CDP-DG(i-15:0/a-15:0); Coenzyme A; Cytidine monophosphate; Cytidine triphosphate; Dihydroxyacetone phosphate; Glycerol 3-phosphate; Hydrogen Ion; Isododecanoyl-CoA; LysoPA(i-12:0/0:0); NAD; NADH; PA(i-12:0/i-12:0); PG(16:0/16:0); PGP(i-12:0/i-12:0); Phosphate; Pyrophosphate; Water

Description:
Cardiolipin (CL) is an important component of the inner mitochondrial membrane where it constitutes about 20% of the total lipid composition. It is essential for the optimal function of numerous enzymes that are involved in mitochondrial energy metabolism (Wikipedia). Cardiolipin biosynthesis occurs mainly in the mitochondria, but there also exists an alternative synthesis route for CDP-diacylglycerol that takes place in the endoplasmic reticulum. This second route may supplement this pathway. All membrane-localized enzymes are coloured dark green in the image. First, dihydroxyacetone phosphate (or glycerone phosphate) from glycolysis is used by the cytosolic enzyme glycerol-3-phosphate dehydrogenase [NAD(+)] to synthesize sn-glycerol 3-phosphate. Second, the mitochondrial outer membrane enzyme glycerol-3-phosphate acyltransferase esterifies an acyl-group to the sn-1 position of sn-glycerol 3-phosphate to form 1-acyl-sn-glycerol 3-phosphate (lysophosphatidic acid or LPA). Third, the enzyme 1-acyl-sn-glycerol-3-phosphate acyltransferase converts LPA into phosphatidic acid (PA or 1,2-diacyl-sn-glycerol 3-phosphate) by esterifying an acyl-group to the sn-2 position of the glycerol backbone. PA is then transferred to the inner mitochondrial membrane to continue cardiolipin synthesis. Fourth, magnesium-dependent phosphatidate cytidylyltransferase catalyzes the conversion of PA into CDP-diacylglycerol. Fifth, CDP-diacylglycerol--glycerol-3-phosphate 3-phosphatidyltransferase synthesizes phosphatidylglycerophosphate (PGP). Sixth, phosphatidylglycerophosphatase and protein-tyrosine phosphatase dephosphorylates PGP to form phosphatidylglycerol (PG). Last, cardiolipin synthase catalyzes the synthesis of cardiolipin by transferring a phosphatidyl group from a second CDP-diacylglycerol to PG. It requires a divalent metal cation cofactor.

References:
PMID 16305752, PMID 16276094, PMID 19393038